Triacylglycerol Degradation TG(22:0/18:3(6Z,9Z,12Z)/20:1(13Z)) (SMP0013976, PW014840)

Organism: Arabidopsis thaliana
Category: Metabolite Pathway / Metabolic

Description
In higher plants, the primary seed storage reserve is triacylglycerol rather than carbohydrates. Thus, triacylglycerol degradation is an important pathway from which plants obtain energy for growth. First, triacylglycerol lipase, an enzyme localized to the oil body (storage vacuole) membrane, catalyzes the conversion of a triglyceride into a 1,2-diglyceride. Second, the predicted enzyme diglyceride lipase (coloured orange in the image) is theorized to catalyze the conversion of a 1,2-diglyceride iinto a 2-acylglycerol. Third, a 2-acylglycerol is spontaneously converted into a 1-monoglyceride. Fourth, acylhydrolase catalyzes the conversion of a 1-monoglyceride into glycerol. Fifth, glycerol kinase catalyzes the conversion of glycerol into glycerol 3-phosphate. Sixth, glycerol-3-phosphate dehydrogenase (coloured dark green in the image), localized to the mitochondrial inner membrane, catalyzes the conversion of glycerol 3-phosphate into glycerone phosphate.

Reactions
1. Water + TG(22:0/18:3(6Z,9Z,12Z)/20:1(13Z)) => Hydrogen Ion + Paullinic acid + DG(22:0/18:3(6Z,9Z,12Z)/0:0); enzyme: triacylglycerol lipase (SDP1); EC 3.1.1.3
2. Water + DG(22:0/18:3(6Z,9Z,12Z)/0:0) => MG(0:0/18:3(6Z,9Z,12Z)/0:0) + Hydrogen Ion + Behenic acid; enzyme: diglyceride lipase (?); EC 3.1.1.34/3.1.1.79
3. MG(0:0/18:3(6Z,9Z,12Z)/0:0) => MG(18:3(6Z,9Z,12Z)/0:0/0:0); spontaneous
4. Water + MG(18:3(6Z,9Z,12Z)/0:0/0:0) => Glycerol + Gamma-Linolenic acid + Hydrogen Ion; enzyme: acylhydrolase (DSEL); EC 3.1.1.23
5. Glycerol + Adenosine triphosphate <=> Adenosine diphosphate + Hydrogen Ion + Glycerol 3-phosphate; enzyme: glycerol kinase (NHO1); EC 2.7.1.30
6. Transport: Glycerol 3-phosphate [Cytosol] => Glycerol 3-phosphate [Mitochondrial Inner Membrane]; transporter: glycerol 3-phosphate transporter (?)
7. Glycerol 3-phosphate + an electron-transfer quinone => Glycerone phosphate + electron-transfer quinol; enzyme: glycerol-3-phosphate dehydrogenase (SDP6); EC 1.1.5.3

Linked pathways
diacylglycerol and triacylglycerol biosynthesis via TG(22:0/18:3(6Z,9Z,12Z)/20:1(13Z))

Proteins
glycerol kinase (NHO1, Q9M8L4); acylhydrolase (DSEL, O49523); glycerol 3-phosphate transporter (?, Z0Z000); glycerol-3-phosphate dehydrogenase (SDP6, Q9SS48); diglyceride lipase (?, Z0Z000); triacylglycerol lipase (SDP1, Q9LZA6)

Metabolites
Adenosine diphosphate; Adenosine triphosphate; Behenic acid; DG(22:0/18:3(6Z,9Z,12Z)/0:0); Gamma-Linolenic acid; Glycerol; Glycerol 3-phosphate; Glycerone phosphate; Hydrogen Ion; MG(0:0/18:3(6Z,9Z,12Z)/0:0); MG(18:3(6Z,9Z,12Z)/0:0/0:0); Paullinic acid; TG(22:0/18:3(6Z,9Z,12Z)/20:1(13Z)); Water; an electron-transfer quinone; electron-transfer quinol

References
PMID 22303259, PMID 21477884, PMID 14756771, PMID 12586344, PMID 11130712, PMID 27862469, PMID 11130713